# Carbon metabolism - Cutibacterium modestum
KEGG pathway prl01200
Organism: Cutibacterium modestum (Prokaryotes > Bacteria > Actinomycetota > Cutibacterium)
Derived from the reference map by orthology, which does not show that the pathway is active here.
Class: Pathway map

[Pentose phosphate pathway (Pentose phosphate cycle) (module M00004, complete in this genome)]
1. beta-D-Glucose 6-phosphate => D-Glucono-1,5-lactone 6-phosphate. beta-D-Glucose 6-phosphate + NADP+ <=> D-Glucono-1,5-lactone 6-phosphate + NADPH + H+ (R02736, EC 1.1.1.363, 1.1.1.49). Catalysed by glucose-6-phosphate 1-dehydrogenase: BCB70_10600. Alternatively: beta-D-Glucose 6-phosphate + NAD+ <=> D-Glucono-1,5-lactone 6-phosphate + NADH + H+ (R10907, EC 1.1.1.363). Catalysed by glucose-6-phosphate 1-dehydrogenase: BCB70_10600.
2. D-Glucono-1,5-lactone 6-phosphate => 6-Phospho-D-gluconate. D-Glucono-1,5-lactone 6-phosphate + H2O <=> 6-Phospho-D-gluconate (R02035, EC 3.1.1.31). Catalysed by 6-phosphogluconolactonase: BCB70_10590.
3. 6-Phospho-D-gluconate => D-Ribulose 5-phosphate. 6-Phospho-D-gluconate + NADP+ <=> D-Ribulose 5-phosphate + CO2 + NADPH + H+ (R01528, EC 1.1.1.44). Catalysed by 6-phosphogluconate dehydrogenase: BCB70_10390. Alternatively: 6-Phospho-D-gluconate + NAD+ <=> D-Ribulose 5-phosphate + CO2 + NADH + H+ (R10221, EC 1.1.1.343). Catalysed by 6-phosphogluconate dehydrogenase: BCB70_10390.
4. D-Ribulose 5-phosphate <=> D-Xylulose 5-phosphate (R01529, EC 5.1.3.1). Catalysed by ribulose-phosphate 3-epimerase: BCB70_02585.
5. From the product of step 3: D-Ribulose 5-phosphate <=> D-Ribose 5-phosphate. D-Ribose 5-phosphate <=> D-Ribulose 5-phosphate (R01056, EC 5.3.1.6). Catalysed by ribose 5-phosphate isomerase B: BCB70_06740, BCB70_10420.
6. D-Ribose 5-phosphate + D-Xylulose 5-phosphate <=> Sedoheptulose 7-phosphate + D-Glyceraldehyde 3-phosphate. Sedoheptulose 7-phosphate + D-Glyceraldehyde 3-phosphate <=> D-Ribose 5-phosphate + D-Xylulose 5-phosphate (R01641, EC 2.2.1.1). Catalysed by transketolase: BCB70_06770.
7. Sedoheptulose 7-phosphate + D-Glyceraldehyde 3-phosphate <=> D-Erythrose 4-phosphate + D-Fructose 6-phosphate (R08575, EC 2.2.1.2). Catalysed by transaldolase: BCB70_04195.
8. D-Erythrose 4-phosphate + D-Xylulose 5-phosphate <=> D-Fructose 6-phosphate + D-Glyceraldehyde 3-phosphate. D-Fructose 6-phosphate + D-Glyceraldehyde 3-phosphate <=> D-Erythrose 4-phosphate + D-Xylulose 5-phosphate (R01067, EC 2.2.1.1). Catalysed by transketolase: BCB70_06770.
9. D-Fructose 6-phosphate <=> alpha-D-Glucose 6-phosphate. alpha-D-Glucose 6-phosphate <=> D-Fructose 6-phosphate (R13199, EC 5.3.1.9). Catalysed by glucose-6-phosphate isomerase: BCB70_07795.
10. alpha-D-Glucose 6-phosphate <=> beta-D-Glucose 6-phosphate (R02739, EC 5.3.1.9). Catalysed by glucose-6-phosphate isomerase: BCB70_07795.

[Glycolysis (Embden-Meyerhof pathway), glucose => pyruvate (module M00001, complete in this genome)]
1. alpha-D-Glucose => alpha-D-Glucose 6-phosphate. ATP + alpha-D-Glucose <=> ADP + alpha-D-Glucose 6-phosphate (R01786, EC 2.7.1.2). Catalysed by glucokinase: BCB70_00195. Alternatively: Polyphosphate + alpha-D-Glucose <=> Polyphosphate + alpha-D-Glucose 6-phosphate (R02189, EC 2.7.1.63). Catalysed by polyphosphate glucokinase: BCB70_07820.
2. alpha-D-Glucose 6-phosphate <=> D-Fructose 6-phosphate. Reaction R13199 (BCB70_07795), as in step 9 of module M00004.
3. D-Fructose 6-phosphate => D-Fructose 1,6-bisphosphate. ATP + D-Fructose 6-phosphate <=> ADP + D-Fructose 1,6-bisphosphate (R00756, EC 2.7.1.11). Catalysed by 6-phosphofructokinase 1: BCB70_07020; 6-phosphofructokinase 2: BCB70_05905; ATP-dependent phosphofructokinase / diphosphate-dependent phosphofructokinase: BCB70_06195.
4. D-Fructose 1,6-bisphosphate <=> Glycerone phosphate + D-Glyceraldehyde 3-phosphate (R01068, EC 4.1.2.13). Catalysed by fructose-bisphosphate aldolase, class I: BCB70_08305; fructose-bisphosphate aldolase, class II: BCB70_08365.
5. Glycerone phosphate <=> D-Glyceraldehyde 3-phosphate. D-Glyceraldehyde 3-phosphate <=> Glycerone phosphate (R01015, EC 5.3.1.1). Catalysed by triosephosphate isomerase (TIM): BCB70_00690.
6. D-Glyceraldehyde 3-phosphate <=> 3-Phospho-D-glyceroyl phosphate. D-Glyceraldehyde 3-phosphate + Orthophosphate + NAD+ <=> 3-Phospho-D-glyceroyl phosphate + NADH + H+ (R01061, EC 1.2.1.12). Catalysed by glyceraldehyde 3-phosphate dehydrogenase (phosphorylating): BCB70_00680.
7. 3-Phospho-D-glyceroyl phosphate <=> 3-Phospho-D-glycerate. ATP + 3-Phospho-D-glycerate <=> ADP + 3-Phospho-D-glyceroyl phosphate (R01512, EC 2.7.2.3). Catalysed by phosphoglycerate kinase: BCB70_00685.
8. 3-Phospho-D-glycerate <=> 2-Phospho-D-glycerate. 2-Phospho-D-glycerate <=> 3-Phospho-D-glycerate (R01518, EC 5.4.2.11). Catalysed by 2,3-bisphosphoglycerate-dependent phosphoglycerate mutase: BCB70_00645, BCB70_04675.
9. 2-Phospho-D-glycerate <=> Phosphoenolpyruvate. 2-Phospho-D-glycerate <=> Phosphoenolpyruvate + H2O (R00658, EC 4.2.1.11). Catalysed by enolase 1/2/3: BCB70_03690.
10. Phosphoenolpyruvate => Pyruvate. ATP + Pyruvate <=> ADP + Phosphoenolpyruvate (R00200, EC 2.7.1.40). Catalysed by pyruvate kinase: BCB70_00440.

[Citrate cycle (TCA cycle, Krebs cycle) (module M00009, complete in this genome)]
1. Acetyl-CoA + Oxaloacetate <=> Citrate. Citrate + CoA <=> Acetyl-CoA + H2O + Oxaloacetate (R00351, EC 2.3.3.1). Catalysed by citrate synthase: BCB70_06985, BCB70_11375.
2. Citrate => Isocitrate. Citrate <=> cis-Aconitate + H2O (R01325, EC 4.2.1.3). Catalysed by aconitate hydratase A / 2-methylisocitrate dehydratase: BCB70_01905. Then: Isocitrate <=> cis-Aconitate + H2O (R01900, EC 4.2.1.3). Catalysed by aconitate hydratase A / 2-methylisocitrate dehydratase: BCB70_01905. Alternatively: Citrate <=> Isocitrate (R01324, EC 4.2.1.3). Catalysed by aconitate hydratase A / 2-methylisocitrate dehydratase: BCB70_01905.
3. Isocitrate => 2-Oxoglutarate. Isocitrate + NADP+ <=> Oxalosuccinate + NADPH + H+ (R01899, EC 1.1.1.42). Catalysed by isocitrate dehydrogenase: BCB70_09685. Then: Oxalosuccinate <=> 2-Oxoglutarate + CO2 (R00268, EC 1.1.1.42). Catalysed by isocitrate dehydrogenase: BCB70_09685. Alternatively: Isocitrate + NADP+ <=> 2-Oxoglutarate + CO2 + NADPH + H+ (R00267, EC 1.1.1.42). Catalysed by isocitrate dehydrogenase: BCB70_09685.
4. 2-Oxoglutarate + Enzyme N6-(lipoyl)lysine => [Dihydrolipoyllysine-residue succinyltransferase] S-succinyldihydrolipoyllysine. 2-Oxoglutarate + Thiamin diphosphate <=> 3-Carboxy-1-hydroxypropyl-ThPP + CO2 (R00621, EC 1.2.4.2). Catalysed by multifunctional 2-oxoglutarate metabolism enzyme: kgd (BCB70_02950). Then: 3-Carboxy-1-hydroxypropyl-ThPP + Enzyme N6-(lipoyl)lysine <=> [Dihydrolipoyllysine-residue succinyltransferase] S-succinyldihydrolipoyllysine + Thiamin diphosphate (R03316, EC 1.2.4.2). Catalysed by multifunctional 2-oxoglutarate metabolism enzyme: kgd. Alternatively: 2-Oxoglutarate + Enzyme N6-(lipoyl)lysine <=> [Dihydrolipoyllysine-residue succinyltransferase] S-succinyldihydrolipoyllysine + CO2 (R01700, EC 1.2.4.2). Catalysed by multifunctional 2-oxoglutarate metabolism enzyme: kgd.
5. [Dihydrolipoyllysine-residue succinyltransferase] S-succinyldihydrolipoyllysine => Succinyl-CoA + Enzyme N6-(dihydrolipoyl)lysine. Succinyl-CoA + Enzyme N6-(dihydrolipoyl)lysine <=> CoA + [Dihydrolipoyllysine-residue succinyltransferase] S-succinyldihydrolipoyllysine (R02570, EC 2.3.1.61). Catalysed by multifunctional 2-oxoglutarate metabolism enzyme: kgd.
6. Enzyme N6-(dihydrolipoyl)lysine => Enzyme N6-(lipoyl)lysine. Enzyme N6-(dihydrolipoyl)lysine + NAD+ <=> Enzyme N6-(lipoyl)lysine + NADH + H+ (R07618, EC 1.8.1.4). Catalysed by dihydrolipoyl dehydrogenase: BCB70_02745.
Alternative to steps 4-5: 2-Oxoglutarate <=> Succinyl-CoA. 2 Reduced ferredoxin + Succinyl-CoA + CO2 + 2 H+ <=> 2 Oxidized ferredoxin + 2-Oxoglutarate + CoA (R01197, EC 1.2.7.11, 1.2.7.3). Catalysed by 2-oxoglutarate/2-oxoacid ferredoxin oxidoreductase subunit alpha: BCB70_08885; 2-oxoglutarate/2-oxoacid ferredoxin oxidoreductase subunit beta: BCB70_08880.
7. Succinyl-CoA <=> Succinate. ATP + Succinate + CoA <=> ADP + Orthophosphate + Succinyl-CoA (R00405, EC 6.2.1.5). Catalysed by succinyl-CoA synthetase alpha subunit: BCB70_09605; succinyl-CoA synthetase beta subunit: BCB70_09600. Alternatively: Succinyl-CoA + Acetate <=> Acetyl-CoA + Succinate (R10343, EC 2.8.3.18). Catalysed by succinyl-CoA:acetate CoA-transferase: BCB70_08155.
8. Succinate <=> Fumarate. Quinone + Succinate <=> Hydroquinone + Fumarate (R02164, EC 1.3.5.1). Catalysed by succinate dehydrogenase flavoprotein subunit: sdhA (BCB70_01265), sdhA (BCB70_11300); succinate dehydrogenase iron-sulfur subunit: BCB70_01270, BCB70_11305; succinate dehydrogenase cytochrome b subunit: BCB70_01260, BCB70_11295.
9. Fumarate <=> (S)-Malate. (S)-Malate <=> Fumarate + H2O (R01082, EC 4.2.1.2). Catalysed by fumarate hydratase, class II: BCB70_06880.
10. (S)-Malate <=> Oxaloacetate. (S)-Malate + NAD+ <=> Oxaloacetate + NADH + H+ (R00342, EC 1.1.1.37). Catalysed by malate dehydrogenase: BCB70_09675.

[Glycine cleavage system (module M00621, complete in this genome)]
1. Glycine + Lipoylprotein <=> [Protein]-S8-aminomethyldihydrolipoyllysine + CO2 (R03425, EC 1.4.4.2). Catalysed by glycine cleavage system P protein (glycine dehydrogenase): BCB70_00305.
2. [Protein]-S8-aminomethyldihydrolipoyllysine + Tetrahydrofolate <=> Dihydrolipoylprotein + 5,10-Methylenetetrahydrofolate + Ammonia (R04125, EC 2.1.2.10). Catalysed by glycine cleavage system T protein (aminomethyltransferase): BCB70_00315.
3. Dihydrolipoylprotein => Lipoylprotein. Dihydrolipoylprotein + NAD+ <=> Lipoylprotein + NADH + H+ (R03815, EC 1.8.1.4). Catalysed by dihydrolipoyl dehydrogenase: BCB70_02745.
4. From the substrate of step 2: Glycine + Tetrahydrofolate => Ammonia + 5,10-Methylenetetrahydrofolate. Glycine + Tetrahydrofolate + NAD+ <=> 5,10-Methylenetetrahydrofolate + Ammonia + CO2 + NADH + H+ (R01221, EC 1.4.1.27). Catalysed by glycine cleavage system P protein (glycine dehydrogenase): BCB70_00305; dihydrolipoyl dehydrogenase: BCB70_02745; glycine cleavage system T protein (aminomethyltransferase): BCB70_00315; glycine cleavage system H protein: BCB70_00310, BCB70_02020.

[Serine biosynthesis, glycerate-3P => serine (module M00020, complete in this genome)]
1. 3-Phospho-D-glycerate => 3-Phosphonooxypyruvate. 3-Phospho-D-glycerate + NAD+ <=> 3-Phosphonooxypyruvate + NADH + H+ (R01513, EC 1.1.1.95). Catalysed by D-3-phosphoglycerate dehydrogenase / 2-oxoglutarate reductase: BCB70_03010.
2. 3-Phosphonooxypyruvate => O-Phospho-L-serine. O-Phospho-L-serine + 2-Oxoglutarate <=> 3-Phosphonooxypyruvate + L-Glutamate (R04173, EC 2.6.1.52). Catalysed by phosphoserine aminotransferase: BCB70_04045.
3. O-Phospho-L-serine => L-Serine. O-Phospho-L-serine + H2O <=> L-Serine + Orthophosphate (R00582, EC 3.1.3.3). Catalysed by phosphoserine phosphatase: BCB70_08165.

[Pyruvate oxidation, pyruvate => acetyl-CoA (module M00307, complete in this genome)]
1. Pyruvate + Thiamin diphosphate => 2-(alpha-Hydroxyethyl)thiamine diphosphate. Pyruvate + Thiamin diphosphate <=> 2-(alpha-Hydroxyethyl)thiamine diphosphate + CO2 (R00014, EC 1.2.4.1). Catalysed by pyruvate dehydrogenase E1 component: BCB70_01505.
2. 2-(alpha-Hydroxyethyl)thiamine diphosphate + Enzyme N6-(lipoyl)lysine <=> [Dihydrolipoyllysine-residue acetyltransferase] S-acetyldihydrolipoyllysine + Thiamin diphosphate (R03270, EC 1.2.4.1). Catalysed by pyruvate dehydrogenase E1 component: BCB70_01505.
3. [Dihydrolipoyllysine-residue acetyltransferase] S-acetyldihydrolipoyllysine => Acetyl-CoA + Enzyme N6-(dihydrolipoyl)lysine. Acetyl-CoA + Enzyme N6-(dihydrolipoyl)lysine <=> CoA + [Dihydrolipoyllysine-residue acetyltransferase] S-acetyldihydrolipoyllysine (R02569, EC 2.3.1.12). Catalysed by pyruvate dehydrogenase E2 component (dihydrolipoyllysine-residue acetyltransferase): BCB70_00045.
Alternative to steps 1-3: Pyruvate => Acetyl-CoA. Pyruvate + CoA + NAD+ <=> Acetyl-CoA + CO2 + NADH + H+ (R00209, EC 1.2.1.104). Catalysed by pyruvate dehydrogenase E1 component: BCB70_01505; dihydrolipoyl dehydrogenase: BCB70_02745; pyruvate dehydrogenase E2 component (dihydrolipoyllysine-residue acetyltransferase): BCB70_00045. Alternatively: 2 Reduced ferredoxin + Acetyl-CoA + CO2 + 2 H+ <=> 2 Oxidized ferredoxin + Pyruvate + CoA (R01196, EC 1.2.7.1, 1.2.7.11). Catalysed by 2-oxoglutarate/2-oxoacid ferredoxin oxidoreductase subunit alpha: BCB70_08885; 2-oxoglutarate/2-oxoacid ferredoxin oxidoreductase subunit beta: BCB70_08880; pyruvate-ferredoxin/flavodoxin oxidoreductase: BCB70_05805. Alternatively: Pyruvate + CoA + Oxidized flavodoxin <=> Acetyl-CoA + CO2 + Reduced flavodoxin (R10866, EC 1.2.8.1). Catalysed by pyruvate-ferredoxin/flavodoxin oxidoreductase: BCB70_05805.
4. Enzyme N6-(dihydrolipoyl)lysine => Enzyme N6-(lipoyl)lysine. Reaction R07618 (BCB70_02745), as in step 6 of module M00009.

[Cysteine biosynthesis, serine => cysteine (module M00021, complete in this genome)]
1. L-Serine => O-Acetyl-L-serine. L-Serine + Acetyl-CoA <=> O-Acetyl-L-serine + CoA (R00586, EC 2.3.1.30). Catalysed by serine O-acetyltransferase: BCB70_09555.
2. O-Acetyl-L-serine + Hydrogen sulfide => L-Cysteine. O-Acetyl-L-serine + Hydrogen sulfide <=> L-Cysteine + Acetate (R00897, EC 2.5.1.47). Catalysed by cysteine synthase: BCB70_01360.

[Semi-phosphorylative Entner-Doudoroff pathway, gluconate => glycerate-3P (module M00308, partly present)]
1. D-Gluconic acid => 2-Dehydro-3-deoxy-D-gluconate. Reaction R01538. No gene is listed for this step.
2. 2-Dehydro-3-deoxy-D-gluconate => 2-Dehydro-3-deoxy-6-phospho-D-gluconate. ATP + 2-Dehydro-3-deoxy-D-gluconate <=> ADP + 2-Dehydro-3-deoxy-6-phospho-D-gluconate (R01541, EC 2.7.1.45). Catalysed by 2-dehydro-3-deoxygluconokinase: BCB70_00880, BCB70_04645, BCB70_11120.
3. 2-Dehydro-3-deoxy-6-phospho-D-gluconate <=> D-Glyceraldehyde 3-phosphate + Pyruvate (R05605, EC 4.1.2.14). Catalysed by 2-dehydro-3-deoxyphosphogluconate aldolase / (4S)-4-hydroxy-2-oxoglutarate aldolase: BCB70_04640, BCB70_07785, BCB70_11125.
4. D-Glyceraldehyde 3-phosphate <=> 3-Phospho-D-glyceroyl phosphate. Reaction R01061 (BCB70_00680), as in step 6 of module M00001.
5. 3-Phospho-D-glyceroyl phosphate <=> 3-Phospho-D-glycerate. Reaction R01512 (BCB70_00685), as in step 7 of module M00001.

[Propanoyl-CoA metabolism, propanoyl-CoA => succinyl-CoA (module M00741, partly present)]
1. Propanoyl-CoA => (S)-Methylmalonyl-CoA. ATP + Propanoyl-CoA + HCO3- <=> ADP + Orthophosphate + (S)-Methylmalonyl-CoA (R01859, EC 6.4.1.3). Catalysed by acetyl-CoA/propionyl-CoA/long-chain acyl-CoA carboxylase, biotin carboxylase, biotin carboxyl carrier protein: BCB70_09795; propionyl-CoA/long-chain acyl-CoA carboxylase carboxyl transferase subunit: BCB70_09880.
2. (S)-Methylmalonyl-CoA => (R)-Methylmalonyl-CoA. (R)-Methylmalonyl-CoA <=> (S)-Methylmalonyl-CoA (R02765, EC 5.1.99.1). Catalysed by methylmalonyl-CoA/ethylmalonyl-CoA epimerase: BCB70_02120.
3. (R)-Methylmalonyl-CoA <=> Succinyl-CoA (R00833, EC 5.4.99.2). Catalysed by methylmalonyl-CoA mutase: BCB70_11695, BCB70_11700.

[Further reactions]
Acetyl-CoA => Malonyl-CoA. ATP + Acetyl-CoA + HCO3- <=> ADP + Orthophosphate + Malonyl-CoA (R00742, EC 6.4.1.2). Catalysed by acetyl-CoA/propionyl-CoA/long-chain acyl-CoA carboxylase, biotin carboxylase, biotin carboxyl carrier protein: BCB70_09795.
3-Methylfumaryl-CoA => (3S)-Citramalyl-CoA. 3-Methylfumaryl-CoA + H2O <=> (3S)-Citramalyl-CoA (R09282, EC 4.2.1.153). Catalysed by 3-methylfumaryl-CoA hydratase: BCB70_07470.
(2S)-Ethylmalonyl-CoA <=> (2R)-Ethylmalonyl-CoA (R09979, EC 5.1.99.1). Catalysed by methylmalonyl-CoA/ethylmalonyl-CoA epimerase: BCB70_02120.
D-Erythrose 4-phosphate + Glycerone phosphate => Sedoheptulose 1,7-bisphosphate. Sedoheptulose 1,7-bisphosphate <=> Glycerone phosphate + D-Erythrose 4-phosphate (R01829, EC 4.1.2.13). Catalysed by fructose-bisphosphate aldolase, class I: BCB70_08305; fructose-bisphosphate aldolase, class II: BCB70_08365.
Pyruvate => Phosphoenolpyruvate. ATP + Pyruvate + Orthophosphate <=> AMP + Phosphoenolpyruvate + Diphosphate (R00206, EC 2.7.9.1). Catalysed by pyruvate, orthophosphate dikinase: BCB70_08205.
Hydrogen peroxide => Oxygen. 2 Hydrogen peroxide <=> Oxygen + 2 H2O (R00009, EC 1.11.1.6). Catalysed by catalase: BCB70_06160.
Glycine => L-Serine. 5,10-Methylenetetrahydrofolate + Glycine + H2O <=> Tetrahydrofolate + L-Serine (R00945, EC 2.1.2.1). Catalysed by glycine hydroxymethyltransferase: BCB70_04650.
(S)-Malate <=> Pyruvate. (S)-Malate + NAD+ <=> Pyruvate + CO2 + NADH + H+ (R00214, EC 1.1.1.38). Catalysed by malate dehydrogenase (oxaloacetate-decarboxylating): BCB70_00915.
Formate + Tetrahydrofolate => 10-Formyltetrahydrofolate. Tetrahydrofolate + Formate + ATP <=> ADP + Orthophosphate + 10-Formyltetrahydrofolate (R00943, EC 6.3.4.3). Catalysed by formate--tetrahydrofolate ligase: BCB70_06375.
10-Formyltetrahydrofolate => 5,10-Methenyltetrahydrofolate. 5,10-Methenyltetrahydrofolate + H2O <=> 10-Formyltetrahydrofolate + H+ (R01655, EC 3.5.4.9). Catalysed by methylenetetrahydrofolate dehydrogenase (NADP+) / methenyltetrahydrofolate cyclohydrolase: BCB70_09660.
5,10-Methenyltetrahydrofolate => 5,10-Methylenetetrahydrofolate. 5,10-Methylenetetrahydrofolate + NADP+ <=> 5,10-Methenyltetrahydrofolate + NADPH (R01220, EC 1.5.1.5). Catalysed by methylenetetrahydrofolate dehydrogenase (NADP+) / methenyltetrahydrofolate cyclohydrolase: BCB70_09660.
5,10-Methylenetetrahydrofolate => 5-Methyltetrahydrofolate. 5-Methyltetrahydrofolate + NAD+ <=> 5,10-Methylenetetrahydrofolate + NADH + H+ (R07168, EC 1.5.1.54). Catalysed by methylenetetrahydrofolate reductase (NADH): BCB70_00255.
3-Oxopropanoate => Acetyl-CoA. 3-Oxopropanoate + CoA + NAD+ <=> Acetyl-CoA + CO2 + NADH + H+ (R00705, EC 1.2.1.18, 1.2.1.27). Catalysed by malonate-semialdehyde dehydrogenase (acetylating) / methylmalonate-semialdehyde dehydrogenase: BCB70_04160.
3-Oxopropanoate => Acetyl-CoA. 3-Oxopropanoate + CoA + NADP+ <=> Acetyl-CoA + CO2 + NADPH + H+ (R00706, EC 1.2.1.18). Catalysed by malonate-semialdehyde dehydrogenase (acetylating) / methylmalonate-semialdehyde dehydrogenase: BCB70_04160.
D-Ribose 5-phosphate <=> 5-Phospho-alpha-D-ribose 1-diphosphate. ATP + D-Ribose 5-phosphate <=> AMP + 5-Phospho-alpha-D-ribose 1-diphosphate (R01049, EC 2.7.6.1). Catalysed by ribose-phosphate pyrophosphokinase: BCB70_03755.
(Z)-But-2-ene-1,2,3-tricarboxylate <=> (2S,3R)-3-Hydroxybutane-1,2,3-tricarboxylate. (2S,3R)-3-Hydroxybutane-1,2,3-tricarboxylate <=> (Z)-But-2-ene-1,2,3-tricarboxylate + H2O (R04425, EC 4.2.1.99). Catalysed by aconitate hydratase A / 2-methylisocitrate dehydratase: BCB70_01905.
2-Oxoglutarate => Succinyl-CoA. 2-Oxoglutarate + CoA + NAD+ <=> Succinyl-CoA + CO2 + NADH + H+ (R08549, EC 1.2.1.105). Catalysed by dihydrolipoyl dehydrogenase: BCB70_02745; multifunctional 2-oxoglutarate metabolism enzyme: kgd.
alpha-D-Glucose 6-phosphate <=> beta-D-Fructose 6-phosphate (R02740, EC 5.3.1.9). Catalysed by glucose-6-phosphate isomerase: BCB70_07795.
L-Serine => Ammonia + Pyruvate. L-Serine <=> Pyruvate + Ammonia (R00220, EC 4.3.1.17, 4.3.1.19). Catalysed by L-serine dehydratase: BCB70_04510; threonine dehydratase: BCB70_04840.
Ammonia => Carbamoyl phosphate. ATP + Ammonia + HCO3- <=> ADP + Carbamoyl phosphate + H2O (R00150, EC 2.7.2.2). Catalysed by carbamate kinase: BCB70_11640.
D-Gluconic acid => 6-Phospho-D-gluconate. ATP + D-Gluconic acid <=> ADP + 6-Phospho-D-gluconate (R01737, EC 2.7.1.12). Catalysed by gluconokinase: BCB70_00285.

[Modules complete in this genome]
Serine biosynthesis, glycerate-3P => serine (M00020)
Cysteine biosynthesis, serine => cysteine (M00021)
Citrate cycle, first carbon oxidation, oxaloacetate => 2-oxoglutarate (M00010)
Citrate cycle, second carbon oxidation, 2-oxoglutarate => oxaloacetate (M00011)
Glycolysis, core module involving three-carbon compounds (M00002)
Pentose phosphate pathway (Pentose phosphate cycle) (M00004)
PRPP biosynthesis, ribose-5P => PRPP (M00005)
Pentose phosphate pathway, oxidative phase, glucose-6P => ribulose-5P (M00006)
Glycolysis (Embden-Meyerhof pathway), glucose => pyruvate (M00001)
Pentose phosphate pathway, non-oxidative phase, fructose-6P => ribose-5P (M00007)
Citrate cycle (TCA cycle, Krebs cycle) (M00009)
Glycine cleavage system (M00621)
Pyruvate oxidation, pyruvate => acetyl-CoA (M00307)
